One subsystem of Path2Models BMID000000142663, a genome-scale metabolic model of Glaciecola psychrophila 170: 3 reactions and 6 genes.
The model assigns no subsystems; reactions are grouped by the KEGG pathway of their KEGG reaction, so a group may be only a fragment of its pathway. Arrows are two-way because the pipeline did not curate directions.

- H(+) + NADH(2-) + 5-methyl-3-oxo-4-hexenoyl-CoA <-> 3-hydroxy-5-methylhex-4-enoyl-CoA + NAD(+) in the intracellular. 3-hydroxy-5-methylhex-4-enoyl-CoA:NAD+ oxidoreductase (EC 1.1.1.35), encoded by C427_1899 or C427_5358.
- H2O + (2E)-5-methylhexa-2,4-dienoyl-CoA <-> 3-hydroxy-5-methylhex-4-enoyl-CoA in the intracellular. 3-hydroxy-5-methylhex-4-enoyl-CoA hydro-lyase (EC 4.2.1.-, 4.2.1.17), encoded by C427_1899 or C427_2667 or C427_3755 or C427_4389 or C427_5358.
- 4 H(+) + acetate + 7-methyl-3-oxooct-6-enoyl-CoA OK <-> 4 H(+) + 3-hydroxy-3-(4-methylpent-3-en-1-yl)glutaryl-CoA(5-) in the intracellular. 3-hydroxy-3-(4-methylpent-3-en-1-yl)glutaryl-CoA acetate-lyase (7-methyl-3-oxooct-6-enoyl-CoA-forming) (EC 4.1.3.26, 4.1.3.4), encoded by C427_4031.

Subsystem: Geraniol degradation